Glycerolipid metabolism in Flavonifractor sp. 2789STDY5834895 & sp. 2789STDY5834937 /  [Clostridium] sp. 2789STDY5608878 (metagenomic species pangenome msp_0977)
Subsystem of Gut microbiome atlas model msp_0977, a genome-scale metabolic model of Flavonifractor sp. 2789STDY5834895 & sp. 2789STDY5834937 /  [Clostridium] sp. 2789STDY5608878 (metagenomic species pangenome msp_0977). It holds 10 reactions.
The model file names no subsystems; reactions are grouped by the subsystem or pathway that their identifiers have in BiGG, VMH, KEGG or MetaCyc, so a group may be only a fragment of its pathway.

- NADH + H+ + D-Glyceraldehyde → NAD + Glycerol in the cytosol. Glycerol:NAD+ oxidoreductase (EC 1.1.1.1, 1.1.1.2, 1.1.1.21, 1.1.1.72), no gene assigned.
- ATP + Glycerol → ADP + Glycerol-3-phosphate in the cytosol. ATP:glycerol 3-phosphotransferase (EC 2.7.1.30), no gene assigned.
- Glycerol-3-phosphate + Acyl-CoA → CoA + 1-Acyl-sn-glycerol 3-phosphate in the cytosol. acyl-CoA:sn-glycerol-3-phosphate 1-O-acyltransferase (EC 2.3.1.15), no gene assigned.
- 1-Acyl-sn-glycerol 3-phosphate + Acyl-CoA → CoA + 1,2-diacyl-sn-glycerol 3-phosphate in the cytosol. 1-acylglycerol-3-phosphate O-acyltransferase (EC 2.3.1.51), no gene assigned.
- NADPH + H+ + D-Glyceraldehyde → NADP + Glycerol in the cytosol. Glycerol:NADP+ oxidoreductase (EC 1.1.1.1, 1.1.1.2, 1.1.1.21, 1.1.1.72), no gene assigned.
- H2O + Glyceride → Carboxylic acid + H+ + Glycerol in the cytosol. Glycerol-ester acylhydrolase (EC 3.1.1.23, 3.1.1.79), no gene assigned.
- H2O + NAD + D-Glyceraldehyde → NADH + 2 H+ + Glycerate in the cytosol. D-Glyceraldehyde:NAD+ oxidoreductase (EC 1.2.1.3), no gene assigned.
- Phosphatidylglycerol + Diglucosyl-diacylglycerol ⇌ 1,2-Diacyl-sn-glycerol + Glycerophosphoglycoglycerolipid in the cytosol. Phosphatidylglycerol:membrane-derived-oligosaccharide-D-glucose (EC 2.7.8.20), no gene assigned.
- ATP + 1,2-Diacyl-sn-glycerol → ADP + 1,2-diacyl-sn-glycerol 3-phosphate in the cytosol. ATP:1,2-diacylglycerol 3-phosphotransferase (EC 2.7.1.107), no gene assigned.
- UDP-glucose + 1,2-Diacyl-sn-glycerol ⇌ UDP + Glcbeta1->3acyl2Gro in the cytosol. UDPglucose:1,2-diacylglycerol 3-D-glucosyltransferase (EC 2.4.1.157), no gene assigned.